Pyrimidine metabolism in an organism or community that the file does not name
Subsystem of bin27.fa_assembly.RAST.mdl (vicru93/Community-scale-metabolic-modelling-in-AD), a genome-scale metabolic model of an organism or community that the file does not name. It holds 43 reactions and 55 genes.
The model file names no subsystems; reactions are grouped by the subsystem or pathway that their identifiers have in BiGG, VMH, KEGG or MetaCyc, so a group may be only a fragment of its pathway.

reaction | equation | compartment | EC | gene rule | PMID
rxn00364_c0: ATP:CMP phosphotransferase | ATP + CMP + H+ <-> ADP + CDP | cytosol | 2.7.4.14, 2.7.4.25 | bin27.fa_assembly.RAST.CDS.2608_mRNA and bin27.fa_assembly.RAST.CDS.2608 | -
rxn01219_c0: ATP:dCMP phosphotransferase | ATP + H+ + dCMP <-> ADP + dCDP | cytosol | 2.7.4.14, 2.7.4.25 | bin27.fa_assembly.RAST.CDS.2608_mRNA and bin27.fa_assembly.RAST.CDS.2608 | -
rxn01705_c0: dCTP:cytidine 5'-phosphotransferase | dCTP + Cytidine <-> CMP + H+ + dCDP | cytosol | 2.7.1.48 | bin27.fa_assembly.RAST.CDS.1664 and bin27.fa_assembly.RAST.CDS.1664_mRNA | -
rxn01674_c0: dCTP:uridine 5'-phosphotransferase | Uridine + dCTP <-> H+ + UMP + dCDP | cytosol | 2.7.1.48 | bin27.fa_assembly.RAST.CDS.1664 and bin27.fa_assembly.RAST.CDS.1664_mRNA | -
rxn01129_c0: dATP:uridine 5'-phosphotransferase | dATP + Uridine <-> H+ + UMP + dADP | cytosol | 2.7.1.48 | bin27.fa_assembly.RAST.CDS.1664 and bin27.fa_assembly.RAST.CDS.1664_mRNA | -
rxn01370_c0: dGTP:uridine 5'-phosphotransferase | dGTP + Uridine <-> H+ + UMP + dGDP | cytosol | 2.7.1.48 | bin27.fa_assembly.RAST.CDS.1664 and bin27.fa_assembly.RAST.CDS.1664_mRNA | -
rxn00119_c0: ATP:UMP phosphotransferase | ATP + H+ + UMP <-> ADP + UDP | cytosol | 2.7.4.22, 2.7.4.14, 2.7.4.4 | bin27.fa_assembly.RAST.CDS.2550 and bin27.fa_assembly.RAST.CDS.796 | -
rxn01679_c0: dUTP:uridine 5'-phosphotransferase | Uridine + dUTP <-> H+ + UMP + dUDP | cytosol | 2.7.1.48 | bin27.fa_assembly.RAST.CDS.1664 and bin27.fa_assembly.RAST.CDS.1664_mRNA | -
rxn01706_c0: dUTP:cytidine 5'-phosphotransferase | dUTP + Cytidine <-> CMP + H+ + dUDP | cytosol | 2.7.1.48 | bin27.fa_assembly.RAST.CDS.1664 and bin27.fa_assembly.RAST.CDS.1664_mRNA | -
rxn01517_c0: ATP:dUMP phosphotransferase | ATP + H+ + dUMP <-> ADP + dUDP | cytosol | 2.7.4.4, 2.7.4.9 | bin27.fa_assembly.RAST.CDS.1311_mRNA and bin27.fa_assembly.RAST.CDS.1311 | -
rxn01510_c0: dGTP:cytidine 5'-phosphotransferase | dGTP + Cytidine <-> CMP + H+ + dGDP | cytosol | 2.7.1.48 | bin27.fa_assembly.RAST.CDS.1664 and bin27.fa_assembly.RAST.CDS.1664_mRNA | -
rxn01128_c0: dATP:cytidine 5'-phosphotransferase | dATP + Cytidine <-> CMP + H+ + dADP | cytosol | 2.7.1.48 | bin27.fa_assembly.RAST.CDS.1664 and bin27.fa_assembly.RAST.CDS.1664_mRNA | -
rxn01217_c0: dCMP aminohydrolase | H2O + H+ + dCMP -> NH3 + dUMP | cytosol | 3.5.4.12 | bin27.fa_assembly.RAST.CDS.2511 | -
rxn01520_c0: 5,10-Methylenetetrahydrofolate:dUMP C-methyltransferase | 5-10-Methylenetetrahydrofolate + dUMP -> dTMP + Dihydrofolate | cytosol | 2.1.1.45 | bin27.fa_assembly.RAST.CDS.601 and bin27.fa_assembly.RAST.CDS.212_mRNA and bin27.fa_assembly.RAST.CDS.601_mRNA and bin27.fa_assembly.RAST.CDS.212 | -
rxn01513_c0: ATP:dTMP phosphotransferase | ATP + H+ + dTMP <-> ADP + dTDP | cytosol | 2.7.4.9, 2.7.4.12, 2.7.4.13 | bin27.fa_assembly.RAST.CDS.1311_mRNA and bin27.fa_assembly.RAST.CDS.1311 | -
rxn01512_c0: ATP:dTDP phosphotransferase | ATP + dTDP -> ADP + TTP | cytosol | 2.7.4.6 | - | -
rxn01516_c0: dTTP:uridine 5'-phosphotransferase | Uridine + TTP -> H+ + UMP + dTDP | cytosol | 2.7.1.48 | bin27.fa_assembly.RAST.CDS.1664 and bin27.fa_assembly.RAST.CDS.1664_mRNA | -
rxn01515_c0: dTTP:cytidine 5'-phosphotransferase | TTP + Cytidine -> CMP + H+ + dTDP | cytosol | 2.7.1.48 | bin27.fa_assembly.RAST.CDS.1664 and bin27.fa_assembly.RAST.CDS.1664_mRNA | -
rxn01465_c0: (S)-Dihydroorotate amidohydrolase | H2O + S-Dihydroorotate <-> H+ + N-Carbamoyl-L-aspartate | cytosol | 3.5.2.3 | bin27.fa_assembly.RAST.CDS.3088_mRNA and bin27.fa_assembly.RAST.CDS.3088 and bin27.fa_assembly.RAST.CDS.1028 and bin27.fa_assembly.RAST.CDS.1028_mRNA | -
rxn01146_c0: thymidine:phosphate deoxy-alpha-D-ribosyltransferase | Phosphate + Thymidine <-> Thymine + deoxyribose-1-phosphate | cytosol | 2.4.2.2, 2.4.2.4 | bin27.fa_assembly.RAST.CDS.154_mRNA and bin27.fa_assembly.RAST.CDS.154 | -
rxn01799_c0: deoxyuridine:orthophosphate 2-deoxy-D-ribosyltransferase | Phosphate + Deoxyuridine <-> Uracil + deoxyribose-1-phosphate | cytosol | 2.4.2.23, 2.4.2.4, 2.4.2.3, 2.4.2.1 | bin27.fa_assembly.RAST.CDS.154_mRNA and bin27.fa_assembly.RAST.CDS.154 | -
rxn00776_c0: uracil hydro-lyase (adding D-ribose 5-phosphate;pseudouridine-5'-phosphate-forming) | Uracil + ribose-5-phosphate -> H2O + Pseudouridine 5'-phosphate | cytosol | 3.2.-.-, 4.2.1.70 | bin27.fa_assembly.RAST.CDS.1479_mRNA and bin27.fa_assembly.RAST.CDS.1479 | -
rxn01366_c0: Uridine:phosphate alpha-D-ribosyltransferase | Phosphate + Uridine <-> Uracil + Ribose 1-phosphate | cytosol | 2.4.2.2, 2.4.2.3 | bin27.fa_assembly.RAST.CDS.154_mRNA and bin27.fa_assembly.RAST.CDS.154 | -
rxn01648_c0: Cytidine:orthophosphate alpha-D-ribosyltransferase | Phosphate + Cytidine <-> Cytosine + Ribose 1-phosphate | cytosol | 2.4.2.2 | bin27.fa_assembly.RAST.CDS.154_mRNA and bin27.fa_assembly.RAST.CDS.154 | -
rxn00717_c0: Cytosine aminohydrolase | H2O + H+ + Cytosine -> NH3 + Uracil | cytosol | 3.5.4.1 | bin27.fa_assembly.RAST.CDS.2499 and bin27.fa_assembly.RAST.CDS.2499_mRNA | -
rxn01025_c0: 5-Methylcytosine aminohydrolase | H2O + H+ + 5-Methylcytosine -> NH3 + Thymine | cytosol | 3.5.4.1 | bin27.fa_assembly.RAST.CDS.2499 and bin27.fa_assembly.RAST.CDS.2499_mRNA | -
rxn00414_c0: hydrogen-carbonate:L-glutamine amido-ligase (ADP-forming, carbamate-phosphorylating) | H2O + 2 ATP + L-Glutamine + H2CO3 -> 2 ADP + Phosphate + L-Glutamate + 2 H+ + Carbamoylphosphate | cytosol | 6.3.5.5 | bin27.fa_assembly.RAST.CDS.394_mRNA and bin27.fa_assembly.RAST.CDS.91 and bin27.fa_assembly.RAST.CDS.91_mRNA and bin27.fa_assembly.RAST.CDS.394 and bin27.fa_assembly.RAST.CDS.1468 and bin27.fa_assembly.RAST.CDS.395_mRNA and bin27.fa_assembly.RAST.CDS.395 and bin27.fa_assembly.RAST.CDS.1468_mRNA | -
rxn01018_c0: Carbamoyl-phosphate:L-aspartate carbamoyltransferase | L-Aspartate + Carbamoylphosphate -> Phosphate + H+ + N-Carbamoyl-L-aspartate | cytosol | 2.1.3.2 | (bin27.fa_assembly.RAST.CDS.119_mRNA and bin27.fa_assembly.RAST.CDS.119) or (bin27.fa_assembly.RAST.CDS.120_mRNA and bin27.fa_assembly.RAST.CDS.120) | -
rxn01361_c0: (S)-dihydroorotate:NAD+ oxidoreductase | NAD + S-Dihydroorotate <-> NADH + H+ + Orotate | cytosol | 1.3.1.14, 1.3.3.2 | bin27.fa_assembly.RAST.CDS.758_mRNA and bin27.fa_assembly.RAST.CDS.758 | -
rxn01362_c0: Orotidine-5'-phosphate:diphosphate phospho-alpha-D-ribosyl-transferase | PRPP + Orotate -> PPi + H+ + Orotidylic acid | cytosol | 2.4.2.10 | bin27.fa_assembly.RAST.CDS.1798 and bin27.fa_assembly.RAST.CDS.1499 and bin27.fa_assembly.RAST.CDS.1798_mRNA and bin27.fa_assembly.RAST.CDS.1499_mRNA | -
rxn00710_c0: orotidine-5'-phosphate carboxy-lyase (UMP-forming) | H+ + Orotidylic acid -> CO2 + UMP | cytosol | 4.1.1.23 | bin27.fa_assembly.RAST.CDS.750 and bin27.fa_assembly.RAST.CDS.750_mRNA | -
rxn01143_c0: ATP:thymidine 5'-phosphotransferase | ATP + Thymidine -> ADP + H+ + dTMP | cytosol | 2.7.1.21 | bin27.fa_assembly.RAST.CDS.2404 and bin27.fa_assembly.RAST.CDS.2404_mRNA | -
rxn01800_c0: Deoxycytidine aminohydrolase | H2O + H+ + Deoxycytidine -> NH3 + Deoxyuridine | cytosol | 3.5.4.14, 3.5.4.5 | bin27.fa_assembly.RAST.CDS.285 and bin27.fa_assembly.RAST.CDS.285_mRNA | -
rxn01518_c0: ATP:deoxyuridine 5'-phosphotransferase | ATP + Deoxyuridine -> ADP + H+ + dUMP | cytosol | 2.7.1.21 | bin27.fa_assembly.RAST.CDS.2404 and bin27.fa_assembly.RAST.CDS.2404_mRNA | -
rxn01368_c0: Cytidine aminohydrolase | H2O + H+ + Cytidine -> NH3 + Uridine | cytosol | 3.5.4.5 | bin27.fa_assembly.RAST.CDS.285 and bin27.fa_assembly.RAST.CDS.285_mRNA | -
rxn00712_c0: UTP:uridine 5'-phosphotransferase | UTP + Uridine -> UDP + H+ + UMP | cytosol | 2.7.1.48 | bin27.fa_assembly.RAST.CDS.1664 and bin27.fa_assembly.RAST.CDS.1664_mRNA | -
rxn00117_c0: ATP:UDP phosphotransferase | ATP + UDP -> ADP + UTP | cytosol | 2.7.4.6 | - | -
rxn00412_c0: UTP:L-glutamine amido-ligase (ADP-forming) | H2O + ATP + L-Glutamine + UTP -> ADP + Phosphate + L-Glutamate + CTP + 2 H+ | cytosol | 6.3.4.2 | bin27.fa_assembly.RAST.CDS.421 and bin27.fa_assembly.RAST.CDS.421_mRNA | -
rxn05235_c0: 2'-Deoxyuridine 5'-triphosphate:oxydized-thioredoxin 2'-oxidoreductase | CTP + trdrd -> H2O + dCTP + trdox | cytosol | 1.17.4.2 | bin27.fa_assembly.RAST.CDS.1250_mRNA and bin27.fa_assembly.RAST.CDS.1250 | -
rxn05289_c0: NADPH:oxidized-thioredoxin oxidoreductase | NADPH + H+ + trdox <-> NADP + trdrd | cytosol | 1.6.4.5, 1.8.1.9 | bin27.fa_assembly.RAST.CDS.1972 and bin27.fa_assembly.RAST.CDS.1972_mRNA | -
rxn05236_c0: 2'-Deoxyuridine 5'-triphosphate:oxydized-thioredoxin 2'-oxidoreductase | UTP + trdrd -> H2O + dUTP + trdox | cytosol | 1.17.4.2 | bin27.fa_assembly.RAST.CDS.1250_mRNA and bin27.fa_assembly.RAST.CDS.1250 | -
rxn01519_c0: dUTP nucleotidohydrolase | H2O + dUTP -> PPi + 2 H+ + dUMP | cytosol | 3.6.1.23, 3.6.1.19 | bin27.fa_assembly.RAST.CDS.1098 and bin27.fa_assembly.RAST.CDS.1098_mRNA | -
rxn00410_c0: UTP:ammonia ligase(ADP-forming) | ATP + NH3 + UTP -> ADP + Phosphate + CTP + 2 H+ | cytosol | 6.3.4.2 | bin27.fa_assembly.RAST.CDS.421 and bin27.fa_assembly.RAST.CDS.421_mRNA | -

Genes: bin27.fa_assembly.RAST.CDS.2608_mRNA, bin27.fa_assembly.RAST.CDS.2608, bin27.fa_assembly.RAST.CDS.1664, bin27.fa_assembly.RAST.CDS.1664_mRNA, bin27.fa_assembly.RAST.CDS.1250_mRNA, bin27.fa_assembly.RAST.CDS.1250, bin27.fa_assembly.RAST.CDS.750, bin27.fa_assembly.RAST.CDS.750_mRNA, bin27.fa_assembly.RAST.CDS.2499, bin27.fa_assembly.RAST.CDS.2499_mRNA, bin27.fa_assembly.RAST.CDS.2511, bin27.fa_assembly.RAST.CDS.1798, bin27.fa_assembly.RAST.CDS.1499, bin27.fa_assembly.RAST.CDS.1798_mRNA, bin27.fa_assembly.RAST.CDS.1499_mRNA, bin27.fa_assembly.RAST.CDS.3088_mRNA, bin27.fa_assembly.RAST.CDS.3088, bin27.fa_assembly.RAST.CDS.1028, bin27.fa_assembly.RAST.CDS.1028_mRNA, bin27.fa_assembly.RAST.CDS.154_mRNA, bin27.fa_assembly.RAST.CDS.154, bin27.fa_assembly.RAST.CDS.2404, bin27.fa_assembly.RAST.CDS.2404_mRNA, bin27.fa_assembly.RAST.CDS.1479_mRNA, bin27.fa_assembly.RAST.CDS.1479, bin27.fa_assembly.RAST.CDS.421, bin27.fa_assembly.RAST.CDS.421_mRNA, bin27.fa_assembly.RAST.CDS.119_mRNA, bin27.fa_assembly.RAST.CDS.119, bin27.fa_assembly.RAST.CDS.120_mRNA, bin27.fa_assembly.RAST.CDS.120, bin27.fa_assembly.RAST.CDS.394_mRNA, bin27.fa_assembly.RAST.CDS.91, bin27.fa_assembly.RAST.CDS.91_mRNA, bin27.fa_assembly.RAST.CDS.394, bin27.fa_assembly.RAST.CDS.1468, bin27.fa_assembly.RAST.CDS.395_mRNA, bin27.fa_assembly.RAST.CDS.395, bin27.fa_assembly.RAST.CDS.1468_mRNA, bin27.fa_assembly.RAST.CDS.758_mRNA, bin27.fa_assembly.RAST.CDS.758, bin27.fa_assembly.RAST.CDS.1311_mRNA, bin27.fa_assembly.RAST.CDS.1311, bin27.fa_assembly.RAST.CDS.285, bin27.fa_assembly.RAST.CDS.285_mRNA, bin27.fa_assembly.RAST.CDS.2550, bin27.fa_assembly.RAST.CDS.796, bin27.fa_assembly.RAST.CDS.1098, bin27.fa_assembly.RAST.CDS.1098_mRNA, bin27.fa_assembly.RAST.CDS.1972, bin27.fa_assembly.RAST.CDS.1972_mRNA, bin27.fa_assembly.RAST.CDS.601, bin27.fa_assembly.RAST.CDS.212_mRNA, bin27.fa_assembly.RAST.CDS.601_mRNA, bin27.fa_assembly.RAST.CDS.212